Teichoic acid biosynthesis - Methylobacterium sp. XJLW
KEGG pathway metx00552
Organism: Methylobacterium sp. XJLW (Prokaryotes > Bacteria > Alphaproteobacteria > Methylobacterium)
Projected from a reference pathway through KEGG orthologs, so not all of it need apply to this organism.
Only part of this genome's gene assignments is listed here.
Class: Metabolism > Glycan biosynthesis and metabolism

Reactions
* di-trans,poly-cis-Undecaprenyl diphosphate => di-trans,poly-cis-Undecaprenyl phosphate. di-trans,poly-cis-Undecaprenyl diphosphate + H2O <=> di-trans,poly-cis-Undecaprenyl phosphate + Orthophosphate (R05627, EC 3.6.1.27). Catalysed by undecaprenyl-diphosphatase: A3862_26415.
